One subsystem of AGORA2 Escherichia coli KTE185, a genome-scale metabolic model of Escherichia coli KTE185, version 2.01: 182 reactions and 4 genes.

- 1-hydroxy S-ibuprofen-glucuronide + H2O => 1-hydroxy S-ibuprofen + D-glucuronate + H+ in the cytosol. 1-hydroxy S-ibuprofen beta-glucuronidase, encoded by 1181731.3.2061_56.peg.
- 1-OH-midazolam-glucuronide + H2O => 1-OH-midazolam + D-glucuronate in the cytosol. 1-OH-midazolam-glucuronide beta-glucuronidase, encoded by 1181731.3.2061_56.peg.
- 2-hydroxy-atorvastatin-acyl-glucuronide + H2O => 2-hydroxy-atorvastatin-acid / ortho-hydroxy-atorvastatin acid + D-glucuronate + H+ in the cytosol. 2-hydroxy-atorvastatin-acyl-glucuronide beta-glucuronidase, encoded by 1181731.3.2061_56.peg.
- 2-hydroxy-atorvastatin-lactone-glucuronide + H2O => 2-hydroxy-atorvastatin-lactone / ortho-hydroxy-atorvastatin lactone + D-glucuronate in the cytosol. 2-hydroxy-atorvastatin-lactone-glucuronide beta-glucuronidase, encoded by 1181731.3.2061_56.peg.
- 2-hydroxy S-ibuprofen-glucuronide + H2O => 2-hydroxy-S-ibuprofen + D-glucuronate + H+ in the cytosol. 2-hydroxy-S-ibuprofen beta-glucuronidase, encoded by 1181731.3.2061_56.peg.
- 2-Hydroxy Carbamazepine Glucuronide + H2O => 2-Hydroxycarbamazepine + D-glucuronate in the cytosol. 2-Hydroxy Carbamazepine Glucuronide beta-glucuronidase, encoded by 1181731.3.2061_56.peg.
- 2-Hydroxymetronidazole Glucuronide + H2O => 2-Hydroxymetronidazole + D-glucuronate in the cytosol. 2-Hydroxymetronidazole Glucuronide beta-glucuronidase, encoded by 1181731.3.2061_56.peg.
- 3-hydroxy S-ibuprofen-glucuronide + H2O => 3-hydroxy S-ibuprofen + D-glucuronate + H+ in the cytosol. 3-hydroxy S-ibuprofen beta-glucuronidase, encoded by 1181731.3.2061_56.peg.
- 3-Hydroxy Carbamazepine Glucuronide + H2O => 3-Hydroxycarbamazepine + D-glucuronate in the cytosol. 3-Hydroxy Carbamazepine Glucuronide beta-glucuronidase, encoded by 1181731.3.2061_56.peg.
- 3-Hydroxydesloratadine Glucuronide + H2O => 3-Hydroxydesloratadine + D-glucuronate in the cytosol. 3-Hydroxydesloratadine Glucuronide beta-glucuronidase, encoded by 1181731.3.2061_56.peg.
- 3-Hydroxy N-Desethylamiodarone Glucuronide (3-Hydroxy_MDEA_Glc) (M15) + H2O => 3-Hydroxy N-Desethylamiodarone (3-Hydroxy_MDEA) (M8) + D-glucuronate in the cytosol. 3-Hydroxy N-Desethylamiodarone Glucuronide (3-Hydroxy_MDEA_Glc) (M15) beta-glucuronidase, encoded by 1181731.3.2061_56.peg.
- 3-Hydroxymorphinan O-Glucuronide + H2O => 3-Hydroxymorphinan + D-glucuronate in the cytosol. 3-Hydroxymorphinan O-Glucuronide beta-glucuronidase, encoded by 1181731.3.2061_56.peg.
- 4-Dehydroxytempol 1-O-Glucuronide + H2O => 4-Dehydroxytempol + D-glucuronate + H+ in the cytosol. 4-Dehydroxytempol 1-O-Glucuronide beta-glucuronidase, encoded by 1181731.3.2061_56.peg.
- 4-OH-midazolam-glucuronide + H2O => 4-OH-midazolam + D-glucuronate in the cytosol. 4-OH-midazolam-glucuronide beta-glucuronidase, encoded by 1181731.3.2061_56.peg.
- 4-Hydroxydiclofenac Glucuronide + H2O => 4-Hydroxydiclofenac + D-glucuronate + H+ in the cytosol. 4-Hydroxydiclofenac Glucuronide beta-glucuronidase, encoded by 1181731.3.2061_56.peg.
- 4-Hydroxybenzyl Ketoprofen Glucuronide + H2O => 4-Hydroxybenzyl Ketoprofen + D-glucuronate + H+ in the cytosol. 4-Hydroxybenzyl Ketoprofen Glucuronide beta-glucuronidase, encoded by 1181731.3.2061_56.peg.
- 4-Hydroxy Levamisole Glucuronide + H2O => 4-Hydroxy Levamisole (M1) + D-glucuronate in the cytosol. 4-Hydroxy Levamisole Glucuronide beta-glucuronidase, encoded by 1181731.3.2061_56.peg.
- 4-Hydroxymethamphetamine Glucuronide + H2O => 4-Hydroxymethamphetamine + D-glucuronate + H+ in the cytosol. 4-Hydroxymethamphetamine Glucuronide beta-glucuronidase, encoded by 1181731.3.2061_56.peg.
- 4-Hydroxypropranolol Glucuronide + H2O => 4-Hydroxypropanolol + D-glucuronate in the cytosol. 4-Hydroxypropranolol Glucuronide beta-glucuronidase, encoded by 1181731.3.2061_56.peg.
- 4-Hydroxy Triazolam Glucuronide + H2O => 4-Hydroxytriazolam + D-glucuronate in the cytosol. 4-Hydroxy Triazolam Glucuronide beta-glucuronidase, encoded by 1181731.3.2061_56.peg.
- 4-Hydroxyvoriconazole Glucuronide + H2O => 4-Hydroxyvoriconazole + D-glucuronate + H+ in the cytosol. 4-Hydroxyvoriconazole Glucuronide beta-glucuronidase, encoded by 1181731.3.2061_56.peg.
- 5,6-Dihydro-5-fluorouracil + NADP+ <=> 5-Fluorouracil + H+ + NADPH in the cytosol. Dihydrouracil Dehydrogenase (NADP) (5,6-dihydro-fluorouracil), encoded by 1181731.3.2620_36.peg.
- 5-hydroxy-fluvastatin-glucuronide + H2O => 5-hydroxy-fluvastatin + D-glucuronate in the cytosol. 5-hydroxy-fluvastatin-glucuronide beta-glucuronidase, encoded by 1181731.3.2061_56.peg.
- 5-Hydroxy-Sulfapyridine-O-Glucuronide + H2O => 5-Hydroxy-Sulfapyridine + D-glucuronate + H+ in the cytosol. 5-Hydroxy-Sulfapyridine-O-Glucuronide beta-glucuronidase, encoded by 1181731.3.2061_56.peg.
- 6-beta-OH-gliclazide-glucuronide + H2O => 6-beta-OH-gliclazide + D-glucuronate in the cytosol. 6-beta-OH-gliclazide-glucuronide beta-glucuronidase, encoded by 1181731.3.2061_56.peg.
- 6-hydroxy-fluvastatin-glucuronide + H2O => 6-hydroxy-fluvastatin + D-glucuronate in the cytosol. 6-hydroxy-fluvastatin-glucuronide beta-glucuronidase, encoded by 1181731.3.2061_56.peg.
- 7-beta-OH-gliclazide-glucuronide + H2O => 7-beta-OH-gliclazide + D-glucuronate in the cytosol. 7-beta-OH-gliclazide beta-glucuronidase, encoded by 1181731.3.2061_56.peg.
- 7-hydroxy-Efavirenz Glucuronide + H2O => 7-hydroxy-Efavirenz + D-glucuronate + H+ in the cytosol. 7-hydroxy-Efavirenz Glucuronide beta-glucuronidase, encoded by 1181731.3.2061_56.peg.
- 8,14-Dihydroxyefavirenz Glucuronide + H2O => 8,14-Dihydroxyefavirenz + D-glucuronate + H+ in the cytosol. 8 14-Dihydroxyefavirenz Glucuronide beta-glucuronidase, encoded by 1181731.3.2061_56.peg.
- 8-hydroxy-Efavirenz Glucuronide + H2O => 8-hydroxy-Efavirenz + D-glucuronate + H+ in the cytosol. 8-hydroxy-Efavirenz Glucuronide beta-glucuronidase, encoded by 1181731.3.2061_56.peg.
- 5-Aminosalicylic Acid (Mesalamine) + Acetyl-CoA => N-Acetyl-5-Aminosalicylic Acid + CoA in the cytosol. 5-aminosalicylic acid acetylation, encoded by 1181731.3.1942_48.peg.
- Acetaminophen glucuronide + H2O => acetaminophen/ paracetamol + D-glucuronate in the cytosol. Acetaminophen glucuronide beta-glucuronidase, encoded by 1181731.3.2061_56.peg.
- Acetaminophen Glucuronide + H2O => acetaminophen/ paracetamol + D-glucuronate in the cytosol. Acetaminophen Glucuronide beta-glucuronidase, encoded by 1181731.3.2061_56.peg.
- Acetyl 4-Aminobenzoylglycine Glucuronide + H2O => Acetyl 4-Aminobenzoylglycine + D-glucuronate in the cytosol. Acetyl 4-Aminobenzoylglycine Glucuronide beta-glucuronidase, encoded by 1181731.3.2061_56.peg.
- O2 [periplasm] + R788 (Fostamatinib) [periplasm] => CO2 [periplasm] + H+ [cytosol] + phosphate [cytosol] + R406 [periplasm]. Glycerone Phosphate Phosphohydrolase (Fostamatinib), periplasmatic, no gene assigned.
- 4-Hydroxyalprazolam Glucuronide + H2O => 4-Hydroxyalprazolam + D-glucuronate in the cytosol. 4-Hydroxyalprazolam Glucuronide beta-glucuronidase, encoded by 1181731.3.2061_56.peg.
- Alpha-Hydroxyalprazolam Glucuronide + H2O => Alpha-Hydroxyalprazolam + D-glucuronate in the cytosol. Alpha-Hydroxyalprazolam Glucuronide beta-glucuronidase, encoded by 1181731.3.2061_56.peg.
- Desmethylalfentanil Glucuronide (AM14 Glucuronide) + H2O => Desmethylalfentanil (AM14) + D-glucuronate + H+ in the cytosol. Desmethylalfentanil Glucuronide (AM14 Glucuronide) beta-glucuronidase, encoded by 1181731.3.2061_56.peg.
- AM1c-glucuronide (cyclosporine) + H2O => AM1c (cyclosporine) + D-glucuronate in the cytosol. AM1c-glucuronide (cyclosporine) beta-glucuronidase, encoded by 1181731.3.2061_56.peg.
- N-(4-Hydroxyphenyl)Propanamide Glucuronide (AM5 Glucuronide) + H2O => N-(4-Hydroxyphenyl)Propanamide (AM5) + D-glucuronate + H+ in the cytosol. N-(4-Hydroxyphenyl)Propanamide Glucuronide (AM5 Glucuronide) beta-glucuronidase, encoded by 1181731.3.2061_56.peg.
- Desmethylnoralfentanil Glucuronide (AM6 Glucuronide) + H2O => Desmethylnoralfentanil (AM6) + D-glucuronate + H+ in the cytosol. Desmethylnoralfentanil Glucuronide (AM6 Glucuronide) beta-glucuronidase, encoded by 1181731.3.2061_56.peg.
- Carboxylamiodarone Glucuronide (M19) + H2O => Carboxylamiodarone (M12) + D-glucuronate + H+ in the cytosol. Carboxylamiodarone Glucuronide (M19) beta-glucuronidase, encoded by 1181731.3.2061_56.peg.
- Amiodarone Glucuronide (M16) + H2O => Amiodarone + D-glucuronate + H+ in the cytosol. Amiodarone Glucuronide (M16) beta-glucuronidase, encoded by 1181731.3.2061_56.peg.
- Amantadine M6 Glucuronide + H2O => Oxidation Product Of M3 M6 + D-glucuronate in the cytosol. Amantadine M6 Glucuronide beta-glucuronidase, encoded by 1181731.3.2061_56.peg.
- 4-Aminobenzoylglycine Glucuronide + H2O => 4-Aminobenzoylglycine + D-glucuronate in the cytosol. 4-Aminobenzoylglycine Glucuronide beta-glucuronidase, encoded by 1181731.3.2061_56.peg.
- atorvastatin-acyl-glucuronide / G2 => atorvastatin-lactone + D-glucuronate in the cytosol. atorvastatin-acyl-glucuronide / G2 beta-glucuronidase, encoded by 1181731.3.2061_56.peg.
- atorvastatin-ether-glucuronide -G1 + 2 H2O => atorvastatin-acid + 2 D-glucuronate in the cytosol. atorvastatin-ether-glucuronide -G1 beta-glucuronidase, encoded by 1181731.3.2061_56.peg.
- atorvastatin-lactone-ether-glucuronide / G3 + H2O => atorvastatin-lactone + D-glucuronate in the cytosol. atorvastatin-lactone-ether-glucuronide / G3 beta-glucuronidase, encoded by 1181731.3.2061_56.peg.
- Bis-(P-Hydroxy-Phenyl)-Pyridyl-2-Methane Glucuronide + H2O => (Bis-(P-Hydroxyphenyl)-Pyridyl-2-Methane + D-glucuronate + H+ in the cytosol. Bis-(P-Hydroxy-Phenyl)-Pyridyl-2-Methane Glucuronide beta-glucuronidase, encoded by 1181731.3.2061_56.peg.
- BILR M10 + H2O => BILR 355 + D-glucuronate + H+ in the cytosol. BILR M10 beta-glucuronidase, encoded by 1181731.3.2061_56.peg.
- BILR M12 + H2O => BILR M7 + D-glucuronate + H+ in the cytosol. BILR M12 beta-glucuronidase, encoded by 1181731.3.2061_56.peg.
- BILR M15 + H2O => BILR M14 + D-glucuronate + H+ in the cytosol. BILR M15 beta-glucuronidase, encoded by 1181731.3.2061_56.peg.
- BILR M16 + H2O => BILR 355 + D-glucuronate + H+ in the cytosol. BILR M16 beta-glucuronidase, encoded by 1181731.3.2061_56.peg.
- Bosentan Glucuronide + H2O => Bosentan + D-glucuronate + H+ in the cytosol. Bosentan Glucuronide beta-glucuronidase, encoded by 1181731.3.2061_56.peg.
- Benzoic Acid Glucuronide + H2O => benzoate + D-glucuronate + H+ in the cytosol. Benzoic Acid Glucuronide beta-glucuronidase, encoded by 1181731.3.2061_56.peg.
- S-carboxy ibuprofen glucuronide + H2O => S-carboxy ibuprofen + D-glucuronate + H+ in the cytosol. S-carboxy ibuprofen beta-glucuronidase, encoded by 1181731.3.2061_56.peg.
- Carbamazepine Glucuronide + H2O => Carbamazepine + D-glucuronate in the cytosol. Carbamazepine Glucuronide beta-glucuronidase, encoded by 1181731.3.2061_56.peg.
- 4 H+ [cytosol] + 0.5 O2 [cytosol] + Ubiquinol-8 [cytosol] => H2O [cytosol] + 4 H+ [periplasm] + Ubiquinone-8 [cytosol]. Cytochrome Cbb3 oxidase (Ubiquinol), periplasmatic, no gene assigned.
- CD6168 Glucuronide + H2O => CD6168 + D-glucuronate + 2 H+ in the cytosol. CD6168 Glucuronide beta-glucuronidase, encoded by 1181731.3.2061_56.peg.
- Chloramphenicol 3-Glucuronide + H2O => Chloramphenicol + D-glucuronate in the cytosol. Chloramphenicol 3-Glucuronide beta-glucuronidase, encoded by 1181731.3.2061_56.peg.
- Carboxycelecoxib Glucuronide + H2O => Carboxycelecoxib + D-glucuronate + H+ in the cytosol. Carboxycelecoxib Glucuronide beta-glucuronidase, encoded by 1181731.3.2061_56.peg.
- Celecoxib Glucuronide + H2O => Celecoxib + D-glucuronate in the cytosol. Celecoxib Glucuronide beta-glucuronidase, encoded by 1181731.3.2061_56.peg.
- Clopidogrel Acyl-Beta-D-Glucuronide + H2O => Clopidogrel Carboxylic Acid + D-glucuronate in the cytosol. Clopidogrel Acyl-Beta-D-Glucuronide beta-glucuronidase, encoded by 1181731.3.2061_56.peg.
- cerivastatin-M1-glucuronide + H2O => cerivastatin-M1 + D-glucuronate in the cytosol. cerivastatin-M1-glucuronide beta-glucuronidase, encoded by 1181731.3.2061_56.peg.
- cerivastatin-M23-glucuronide + H2O => cerivastatin-M23 + D-glucuronate in the cytosol. cerivastatin-M23-glucuronide beta-glucuronidase, encoded by 1181731.3.2061_56.peg.
- Deaminated Amiodarone Glucuronide (M14) + H2O => Deaminated Amiodarone (M5) + D-glucuronate in the cytosol. Deaminated Amiodarone Glucuronide (M14) beta-glucuronidase, encoded by 1181731.3.2061_56.peg.
- Diclofenac Acyl Glucuronide + H2O => Diclofenac + D-glucuronate + H+ in the cytosol. Diclofenac Acyl Glucuronide beta-glucuronidase, encoded by 1181731.3.2061_56.peg.
- Di-N-Desethylamiodarone Glucuronide Conjugate (DDEA_Glc) + H2O => Di-N-Desethylamiodarone (DDEA) + D-glucuronate in the cytosol. Di-N-Desethylamiodarone Glucuronide Conjugate (DDEA_Glc) beta-glucuronidase, encoded by 1181731.3.2061_56.peg.
- Desmethylastemozole Glucuronide + H2O => Desmethylastemizole + D-glucuronate in the cytosol. Desmethylastemozole Glucuronide beta-glucuronidase, encoded by 1181731.3.2061_56.peg.
- Digoxin 16-Glucuronide + H2O => Digoxin + D-glucuronate + H+ in the cytosol. Digoxin 16-Glucuronide beta-glucuronidase, encoded by 1181731.3.2061_56.peg.
- Deleobuvir Glucuronide + H2O => Deleobuvir + D-glucuronate + 2 H+ in the cytosol. Deleobuvir Glucuronide beta-glucuronidase, encoded by 1181731.3.2061_56.peg.
- Donepezil Metabolite M11 + H2O => 6-O-Desmethyldonepezil + D-glucuronate in the cytosol. Donepezil Metabolite M11 beta-glucuronidase, encoded by 1181731.3.2061_56.peg.
- Donepezil Metabolite M12 + H2O => 5-O-Desmethyl Donepezil + D-glucuronate in the cytosol. Donepezil Metabolite M12 beta-glucuronidase, encoded by 1181731.3.2061_56.peg.
- Donepezil Metabolite M13 + H2O => Donepezil Metabolite M9 + D-glucuronate in the cytosol. Donepezil Metabolite M13 beta-glucuronidase, encoded by 1181731.3.2061_56.peg.
- Donepezil Metabolite M14 + H2O => Donepezil Metabolite M9 + D-glucuronate in the cytosol. Donepezil Metabolite M14 beta-glucuronidase, encoded by 1181731.3.2061_56.peg.
- Etravarine Dihydroxylated Glucuronide + H2O => Etravarine Dihydroxylated (M4, M5, M6) + D-glucuronate + H+ in the cytosol. Etravarine Dihydroxylated Glucuronide beta-glucuronidase, encoded by 1181731.3.2061_56.peg.
- Dihydroxyvoriconazole Glucuronide + H2O => Dihydroxyvoriconazole + D-glucuronate + H+ in the cytosol. Dihydroxyvoriconazole Glucuronide beta-glucuronidase, encoded by 1181731.3.2061_56.peg.
- Dextrorphan O-Glucuronide + H2O => Dextrorphan + D-glucuronate + H+ in the cytosol. Dextrorphan O-Glucuronide beta-glucuronidase, encoded by 1181731.3.2061_56.peg.
- Efavirenz Glucuronide + H2O => Efavirenz + D-glucuronate + H+ in the cytosol. Efavirenz Glucuronide beta-glucuronidase, encoded by 1181731.3.2061_56.peg.
- Eltrombopag Glucuronide (M2) + H2O => Eltrombopag + D-glucuronate + H+ in the cytosol. Eltrombopag Glucuronide (M2) beta-glucuronidase, encoded by 1181731.3.2061_56.peg.
- Eltrombopag M4 (Glucuronide Conjugate) + H2O => D-glucuronate + H+ + Sb_Y (Intermediate Of M4) in the cytosol. Eltrombopag M4 (Glucuronide Conjugate) beta-glucuronidase, encoded by 1181731.3.2061_56.peg.
- 17beta-estradiol 3-glucosiduronic acid + H2O => Estradiol c + D-glucuronate + H+ in the cytosol. Estradiol-17-glucuronide beta-glucuronidase, encoded by 1181731.3.2061_56.peg.
- 16-Glucuronide-estriol + H2O => Estriol c + D-glucuronate + H+ in the cytosol. Estriol-16-glucuronide beta-glucuronidase, encoded by 1181731.3.2061_56.peg.
- estrone 3-glucosiduronic acid + H2O => Estrone cytosol + D-glucuronate + H+ in the cytosol. Estrone-3-glucuronide beta-glucuronidase, encoded by 1181731.3.2061_56.peg.
- Ezetimibe Glucuronide + H2O => Ezetimibe + D-glucuronate in the cytosol. Ezetimibe Glucuronide beta-glucuronidase, encoded by 1181731.3.2061_56.peg.
- 5-Fluorocytosine + H2O + H+ => 5-Fluorouracil + Ammonium in the cytosol. Cytosine Deaminase (5-Fluorocytosine), encoded by 1181731.3.710.peg.
- 5-Fluorocytosine + H2O + H+ => 5-Fluorouracil + Ammonium in the periplasm. Cytosine Deaminase (5-Fluorocytosine), periplasmatic, no gene assigned.
- fluvstatin-glucuronide + H2O => fluvastatin + D-glucuronate in the cytosol. fluvstatin-glucuronide beta-glucuronidase, encoded by 1181731.3.2061_56.peg.
- des-isopropyl-dihydro-fluvastatin-tetranor-glucuronide + H2O => des-isopropyl-dihydro-fluvastatin-tetranor + D-glucuronate in the cytosol. des-isopropyl-dihydro-fluvastatin-tetranor-glucuronide beta-glucuronidase, encoded by 1181731.3.2061_56.peg.
- Galantamine Glucuronide + H2O => D-glucuronate + Galantamine in the cytosol. Galantamine Glucuronide beta-glucuronidase, encoded by 1181731.3.2061_56.peg.
- Gemfibrozil 1-O-Beta-Glucuronide + H2O => D-glucuronate + Gemfibrozil + H+ in the cytosol. Gemfibrozil 1-O-Beta-Glucuronide beta-glucuronidase, encoded by 1181731.3.2061_56.peg.
- M3 Glucuronide + H2O => D-glucuronate + Gemfibrozil M3 (Benzoic Acid Metabolite) + H+ in the cytosol. M3 Glucuronide beta-glucuronidase, encoded by 1181731.3.2061_56.peg.
- M2 Glucuronide + H2O => D-glucuronate + Gemfibrozil M2 (Benzyl Alcohol Metabolite) + H+ in the cytosol. M2 Glucuronide beta-glucuronidase, encoded by 1181731.3.2061_56.peg.
- M1 Glucuronide + H2O => D-glucuronate + Gemfibrozil M1 (4-Ring Hydroxylated Metabolite) + H+ in the cytosol. M1 Glucuronide beta-glucuronidase, encoded by 1181731.3.2061_56.peg.
- glucuronide-thiomethyl-acetaminophen conjugate + H2O => D-glucuronate + thiomethyl-conjugate-acetaminophen in the cytosol. glucuronide-thiomethyl-acetaminophen conjugate beta-glucuronidase, encoded by 1181731.3.2061_56.peg.
- ATP [cytosol] + H2O [cytosol] + potassium [periplasm] => ADP [cytosol] + H+ [periplasm] + potassium [cytosol] + phosphate [cytosol]. H+/K+ Gastric/Non-Gastric P-ATPase And ABC ATPase, periplasmatic (EC 3.6.3.10, 3.6.3.12), no gene assigned.
- H2O + Hesperetin 3,7-Diglucuronide => D-glucuronate + Hesperetin 7-O-Glucuronide (Aglycone Of Hesperidin) in the cytosol. Hesperetin 3 7-Diglucuronide beta-glucuronidase, encoded by 1181731.3.2061_56.peg.
- H2O + Hesperetin 7-O-Glucuronide (Aglycone Of Hesperidin) => D-glucuronate + Hesperetin in the cytosol. Hesperetin 7-O-Glucuronide (Aglycone Of Hesperidin) beta-glucuronidase, encoded by 1181731.3.2061_56.peg.
- H2O + Hesperetin 3,7-Diglucuronide => D-glucuronate + Hesperetin 3-O-Glucuronide (Aglycone Of Hesperidin) in the cytosol. Hesperetin 3 7-Diglucuronide beta-glucuronidase, encoded by 1181731.3.2061_56.peg.
- H2O + Hesperetin 3-O-Glucuronide (Aglycone Of Hesperidin) => D-glucuronate + Hesperetin in the cytosol. Hesperetin 3-O-Glucuronide (Aglycone Of Hesperidin) beta-glucuronidase, encoded by 1181731.3.2061_56.peg.
- H2O + Hesperetin 3-O-Glucuronide 7-Sulfate => D-glucuronate + H+ + Hesperetin 7-O-Sulfate in the cytosol. Hesperetin 3-O-Glucuronide 7-Sulfate beta-glucuronidase, encoded by 1181731.3.2061_56.peg.
- H2O + Hesperetin 7-O-Glucuronide 3-Sulfate => D-glucuronate + H+ + Hesperetin 3-O-Sulfate in the cytosol. Hesperetin 7-O-Glucuronide 3-Sulfate beta-glucuronidase, encoded by 1181731.3.2061_56.peg.
- H2O + ibuprofen acyl glucuronide => D-glucuronate + H+ + ibuprofen-S in the cytosol. ibuprofen acyl glucuronide beta-glucuronidase, encoded by 1181731.3.2061_56.peg.
- H2O + Indomethacin Glucuronide => D-glucuronate + H+ + Indomethacin in the cytosol. Indomethacin Glucuronide beta-glucuronidase, encoded by 1181731.3.2061_56.peg.
- H2O + Indanyl Glucuronide M1 => D-glucuronate + H+ + Indinavir in the cytosol. Indanyl Glucuronide M1 beta-glucuronidase, encoded by 1181731.3.2061_56.peg.
- Acetyl-CoA + Isoniazid <=> N-Acetylisoniazid + CoA in the cytosol. 5-aminosalicylic acid acetylation, encoded by 1181731.3.1942_48.peg.
- H2O + Isosorbide 5-Mononitrate 2-Beta-D-Glucuronide => D-glucuronate + Isosorbide 5-Mononitrate in the cytosol. Isosorbide 5-Mononitrate 2-Beta-D-Glucuronide beta-glucuronidase, encoded by 1181731.3.2061_56.peg.
- H2O + Ketoprofen Glucuronide => D-glucuronate + H+ + Ketoprofen (2-(3-Benzoylphenyl)Propionic Acid) in the cytosol. Ketoprofen Glucuronide beta-glucuronidase, encoded by 1181731.3.2061_56.peg.
- H2O + Losartan-N1-glucuronide => D-glucuronate + H+ + Losartan in the cytosol. Losartan-N1-glucuronide beta-glucuronidase, encoded by 1181731.3.2061_56.peg.
- H2O + Losartan-M4 (glucuronide derivative) => D-glucuronate + H+ + Losartan-E3174/ losartan-M6 in the cytosol. Losartan-M4 (glucuronide derivative) beta-glucuronidase, encoded by 1181731.3.2061_56.peg.
- H2O + Losartan-N2-glucuronide / Losartan-M7 => D-glucuronate + H+ + Losartan in the cytosol. Losartan-N2-glucuronide / Losartan-M7 beta-glucuronidase, encoded by 1181731.3.2061_56.peg.
- H2O + Midazolam-Glucuronide => D-glucuronate + H+ + Midazolam in the cytosol. Midazolam-glucuronide beta-glucuronidase, encoded by 1181731.3.2061_56.peg.
- H2O + Midazolam Glucuronide => D-glucuronate + Midazolam in the cytosol. Midazolam Glucuronide beta-glucuronidase, encoded by 1181731.3.2061_56.peg.
- H2O + Misonidazole Glucuronide => D-glucuronate + Misonidazole in the cytosol. Misonidazole Glucuronide beta-glucuronidase, encoded by 1181731.3.2061_56.peg.
- H2O + Morphine 3-Glucuronide => D-glucuronate + H+ + Morphine in the cytosol. Morphine 3-Glucuronide beta-glucuronidase, encoded by 1181731.3.2061_56.peg.
- H2O + Morphine 6-Glucuronide => D-glucuronate + H+ + Morphine in the cytosol. Morphine 6-Glucuronide beta-glucuronidase, encoded by 1181731.3.2061_56.peg.
- H2O + Metronidazole Beta-D-Glucuronide => D-glucuronate + Metronidazole in the cytosol. Metronidazole Beta-D-Glucuronide beta-glucuronidase, encoded by 1181731.3.2061_56.peg.
- H2O + Nisoldipine (M5) Glucuronide => D-glucuronate + H+ + Nisoldipine (M5) in the cytosol. Nisoldipine (M5) Glucuronide beta-glucuronidase, encoded by 1181731.3.2061_56.peg.
- H2O + H+ + Norverapamil Glucuronide => D-glucuronate + Norverapamil in the cytosol. Norverapamil Glucuronide beta-glucuronidase, encoded by 1181731.3.2061_56.peg.
- Norverapamil [cytosol] => Norverapamil [periplasm]. beta-glucuronidase reaction product export Norverapamil, periplasmatic, no gene assigned.
- N-Hydroxylated Phenacetin Glucuronide + H2O => N-Hydroxylated Phenacetin + D-glucuronate in the cytosol. N-Hydroxylated Phenacetin Glucuronide beta-glucuronidase, encoded by 1181731.3.2061_56.peg.
- H2O + O-Desmethylepigalantamine Glucuronide => D-glucuronate + O-Desmethylepigalantamine in the cytosol. O-Desmethylepigalantamine Glucuronide beta-glucuronidase, encoded by 1181731.3.2061_56.peg.
- H2O + O-Desmethylgalantamine Glucuronide => D-glucuronate + O-Desmethylgalantamine in the cytosol. O-Desmethylgalantamine Glucuronide beta-glucuronidase, encoded by 1181731.3.2061_56.peg.
- H2O + Etravarine Monohydroxylated Glucuronide (M7) => D-glucuronate + H+ + Etravarine Monohydroxylated (M1, M2, M3) in the cytosol. Etravarine Monohydroxylated Glucuronide (M7) beta-glucuronidase, encoded by 1181731.3.2061_56.peg.
- H2O + Phenobarbital O-Glucuronide => D-glucuronate + P-Hydroxyphenobarbital in the cytosol. Phenobarbital O-Glucuronide beta-glucuronidase, encoded by 1181731.3.2061_56.peg.
- H2O + 3-(3-Hydroxyphenyl)Propionate Glucuronide => D-glucuronate + p-hydroxyphenylpropionic acid in the cytosol. 3-(3-Hydroxyphenyl)Propionate Glucuronide beta-glucuronidase, encoded by 1181731.3.2061_56.peg.
- H2O + Phenacetin Glucuronide => N-Hydroxylated Phenacetin + D-glucuronate in the cytosol. Phenacetin Glucuronide beta-glucuronidase, encoded by 1181731.3.2061_56.peg.
- H2O + Probenecid Acyl Beta-D-Glucuronide => D-glucuronate + H+ + Probenecid in the cytosol. Probenecid Acyl Beta-D-Glucuronide beta-glucuronidase, encoded by 1181731.3.2061_56.peg.
- H2O + Prontosil Glucuronide => D-glucuronate + Prontosil in the cytosol. Prontosil Glucuronide beta-glucuronidase, encoded by 1181731.3.2061_56.peg.
- H2O + Propranolol Glucuronide => D-glucuronate + Propranolol in the cytosol. Propranolol Glucuronide beta-glucuronidase, encoded by 1181731.3.2061_56.peg.
- H2O + Paroxetine Mii Glucuronide => D-glucuronate + H+ + Paroxetine Mii in the cytosol. Paroxetine Mii Glucuronide beta-glucuronidase, encoded by 1181731.3.2061_56.peg.
- H2O + Paroxetine Mi Glucuronide => D-glucuronate + H+ + Paroxetine Mi in the cytosol. Paroxetine Mi Glucuronide beta-glucuronidase, encoded by 1181731.3.2061_56.peg.
- 2 H2O + pitavastatin-glucuronide => 2 D-glucuronate + 2 H+ + pitavastatin in the cytosol. pitavastatin-glucuronide beta-glucuronidase, encoded by 1181731.3.2061_56.peg.
- H2O + pravastatin glucuronide => D-glucuronate + pravastatin in the cytosol. pravastatin glucuronide beta-glucuronidase, encoded by 1181731.3.2061_56.peg.
- H2O + Lactam N-Glucuronide Of R406 => D-glucuronate + H+ + R406 in the cytosol. Lactam N-Glucuronide Of R406 beta-glucuronidase, encoded by 1181731.3.2061_56.peg.
- H2O + Glucuronide R529 => D-glucuronate + H+ + R529 in the cytosol. Glucuronide R529 beta-glucuronidase, encoded by 1181731.3.2061_56.peg.
- H2O + regorafenib-N-ß-glucuronide => D-glucuronate + H+ + Regorafenib in the cytosol. Regorafenib-glucuronide beta-glucuronidase, encoded by 1181731.3.2061_56.peg.
- H2O + Repaglinide Acyl-Beta-D-Glucuronide => D-glucuronate + H+ + Repaglinide in the cytosol. Repaglinide Acyl-Beta-D-Glucuronide beta-glucuronidase, encoded by 1181731.3.2061_56.peg.
- H2O + SKF 104557 Carbamyl Glucuronide => CO2 + D-glucuronate + H+ + SKF 104557 (N-Despropyl Ropinirole) in the cytosol. SKF 104557 Carbamyl Glucuronide beta-glucuronidase, encoded by 1181731.3.2061_56.peg.
- H2O + SKF 96990 Glucuronide => D-glucuronate + SKF 96990 in the cytosol. SKF 96990 Glucuronide beta-glucuronidase, encoded by 1181731.3.2061_56.peg.
- H2O + SKF 89124 Glucuronide => D-glucuronate + Hydroxy Ropinirole in the cytosol. SKF 89124 Glucuronide beta-glucuronidase, encoded by 1181731.3.2061_56.peg.
- 2 H2O + rosuvastatin-glucuronide => 2 D-glucuronate + 2 H+ + rosuvastatin in the cytosol. rosuvastatin-glucuronide beta-glucuronidase, encoded by 1181731.3.2061_56.peg.
- R-6-Hydroxywarfarin Glucuronate + H2O => R-6-Hydroxywarfarin + D-glucuronate + 2 H+ in the cytosol. R-6-Hydroxywarfarin Glucuronate beta-glucuronidase, encoded by 1181731.3.2061_56.peg.
- R-7-Hydroxy Warfarin Glucuronate + H2O => R-7-Hydroxywarfarin + D-glucuronate + 2 H+ in the cytosol. R-7-Hydroxy Warfarin Glucuronate beta-glucuronidase, encoded by 1181731.3.2061_56.peg.
- R-8-Hydroxywarfarin Glucuronate + H2O => R-8-Hydroxywarfarin + D-glucuronate + 2 H+ in the cytosol. R-8-Hydroxywarfarin Glucuronate beta-glucuronidase, encoded by 1181731.3.2061_56.peg.
- H2O + SCH 488128 => Ezetimibe + D-glucuronate in the cytosol. SCH 488128 beta-glucuronidase, encoded by 1181731.3.2061_56.peg.
- H2O + SCH 57871 Glucuronide => D-glucuronate + SCH 57871 in the cytosol. SCH 57871 Glucuronide beta-glucuronidase, encoded by 1181731.3.2061_56.peg.
- 2-Demethylmenaquinol 8 [cytosol] + selenate [periplasm] => 2-Demethylmenaquinone 8 [cytosol] + H2O [periplasm] + selenite [periplasm]. Selenate reductase (2-demethylmenaquinone), periplasmatic, no gene assigned.
- Menaquinol 8 [cytosol] + selenate [periplasm] => H2O [periplasm] + Menaquinone 8 [cytosol] + selenite [periplasm]. Selenate reductase (Menaquinol), periplasmatic, no gene assigned.
- H2O + Nw 1689 Acyl Glucuronide => D-glucuronate + H+ + Nw 1689 (N-Dealkylated Safinamide) in the cytosol. Nw 1689 Acyl Glucuronide beta-glucuronidase, encoded by 1181731.3.2061_56.peg.
- H2O + Sulfathiazole Glucuronide => D-glucuronate + Sulfathiazole in the cytosol. Sulfathiazole Glucuronide beta-glucuronidase, encoded by 1181731.3.2061_56.peg.
- H2O + simvastatin-acyl-glucuronide => D-glucuronate + H+ + simvastatin dihydroxy acid form in the cytosol. simvastatin-acyl-glucuronide beta-glucuronidase, encoded by 1181731.3.2061_56.peg.
- H2O + 2-Sulfamoylacetylphenol Glucuronide => D-glucuronate + H+ + 2-Sulfamoylacetylphenol in the cytosol. 2-Sulfamoylacetylphenol Glucuronide beta-glucuronidase, encoded by 1181731.3.2061_56.peg.
- H2O + SN38 glucuronide => D-glucuronate + H+ + SN-38 in the cytosol. SN38 glucuronide beta-glucuronidase, encoded by 1181731.3.2061_56.peg.
- H2O + Sulfinpyrazone Glucuronide => D-glucuronate + Sulfinpyrazone in the cytosol. Sulfinpyrazone Glucuronide beta-glucuronidase, encoded by 1181731.3.2061_56.peg.
- H2O + Sulfinpyrazone Sulfone Glucuronide => D-glucuronate + Sulfinpyrazone Sulfone in the cytosol. Sulfinpyrazone Sulfone Glucuronide beta-glucuronidase, encoded by 1181731.3.2061_56.peg.
- H2O + Sitagliptin M3 (Ether Glucuronide Conjugate Of A Hydroxylated Derivative) => D-glucuronate + Sitagliptin in the cytosol. Sitagliptin M3 (Ether Glucuronide Conjugate Of A Hydroxylated Derivative) beta-glucuronidase, encoded by 1181731.3.2061_56.peg.
- H2O + H+ + Sitagliptin M4 (N-Carbomyl Glucuronide Conjugate) => CO2 + D-glucuronate + Sitagliptin in the cytosol. Sitagliptin M4 (N-Carbomyl Glucuronide Conjugate) beta-glucuronidase, encoded by 1181731.3.2061_56.peg.
- S-4-Hydroxywarfarin Glucuronate + H2O => S-4-Hydroxywarfarin + D-glucuronate + 2 H+ in the cytosol. S-4-Hydroxywarfarin Glucuronate beta-glucuronidase, encoded by 1181731.3.2061_56.peg.
- S-6-Hydroxywarfarin Glucuronate + H2O => S-6-Hydroxywarfarin + D-glucuronate + 2 H+ in the cytosol. S-6-Hydroxywarfarin Glucuronate beta-glucuronidase, encoded by 1181731.3.2061_56.peg.
- H2O + N-(2-Methyl-3-Chlorophenyl)-Anthranilic Acid => D-glucuronate + H+ + Tolfenamic Acid in the cytosol. N-(2-Methyl-3-Chlorophenyl)-Anthranilic Acid beta-glucuronidase, encoded by 1181731.3.2061_56.peg.
- H2O + Troglitazone Glucuronide => D-glucuronate + Troglitazone in the cytosol. Troglitazone Glucuronide beta-glucuronidase, encoded by 1181731.3.2061_56.peg.
- 2 H+ [periplasm] + NADH [cytosol] + NADP+ [cytosol] => 2 H+ [cytosol] + NAD+ [cytosol] + NADPH [cytosol]. NAD(P) transhydrogenase, periplasmatic (EC 1.6.1.1), no gene assigned.
- H2O + N-(2-Hydroxymethyl-3-Chlorophenyl)-Anthranilic Acid => D-glucuronate + H+ + Tolfenamic Acid 2 in the cytosol. N-(2-Hydroxymethyl-3-Chlorophenyl)-Anthranilic Acid beta-glucuronidase, encoded by 1181731.3.2061_56.peg.
- H2O + N-(2-Hydroxymethyl-3-Chloro-4-Hydroxyphenyl)-Anthranilic Acid => D-glucuronate + H+ + Tolfenamic Acid 2A in the cytosol. N-(2-Hydroxymethyl-3-Chloro-4-Hydroxyphenyl)-Anthranilic Acid beta-glucuronidase, encoded by 1181731.3.2061_56.peg.
- H2O + N-(2-Formyl-3-Chlorophenyl) Anthranilic Acid => D-glucuronate + H+ + Tolfenamic Acid 3 in the cytosol. N-(2-Formyl-3-Chlorophenyl) Anthranilic Acid beta-glucuronidase, encoded by 1181731.3.2061_56.peg.
- H2O + Tolfenamic Acid M4A => D-glucuronate + H+ + Tolfenamic Acid 1A in the cytosol. Tolfenamic Acid M4A beta-glucuronidase, encoded by 1181731.3.2061_56.peg.
- H2O + N-(2-Methyl-3- Chloro-4-Hydroxyphenyl)-Anthranilic Acid => D-glucuronate + H+ + Tolfenamic Acid 1A in the cytosol. N-(2-Methyl-3- Chloro-4-Hydroxyphenyl)-Anthranilic Acid beta-glucuronidase, encoded by 1181731.3.2061_56.peg.
- H2O + Tolfenamic Acid M5A => D-glucuronate + Tolfenamic Acid 1B in the cytosol. Tolfenamic Acid M5A beta-glucuronidase, encoded by 1181731.3.2061_56.peg.
- H2O + Tolfenamic Acid M5B => D-glucuronate + N-(2-Methyl-3-Chloro-5-Hydroxyphenyl)-Anthranilic Acid in the cytosol. Tolfenamic Acid M5B beta-glucuronidase, encoded by 1181731.3.2061_56.peg.
- H2O + N-(2-Methyl-3-Chloro-5-Hydroxyphenyl)-Anthranilic Acid => D-glucuronate + H+ + Tolfenamic Acid 1B in the cytosol. N-(2-Methyl-3-Chloro-5-Hydroxyphenyl)-Anthranilic Acid beta-glucuronidase, encoded by 1181731.3.2061_56.peg.
- H2O + N-(2-Carboxy-3-Chlorophenyl)-Anthranilic Acid => D-glucuronate + H+ + Tolfenamic Acid 4 in the cytosol. N-(2-Carboxy-3-Chlorophenyl)-Anthranilic Acid beta-glucuronidase, encoded by 1181731.3.2061_56.peg.
- H2O + N-(2-Methyl-3-Chloro-4-Metoxyphenyl)-Anthranilic Acid => D-glucuronate + H+ + Tolfenamic Acid 1X in the cytosol. N-(2-Methyl-3-Chloro-4-Metoxyphenyl)-Anthranilic Acid beta-glucuronidase, encoded by 1181731.3.2061_56.peg.
- H2O + Telmisartan Glucuronide => D-glucuronate + H+ + Telmisartan in the cytosol. Telmisartan Glucuronide beta-glucuronidase, encoded by 1181731.3.2061_56.peg.
- H2O + Tolcapone N-Acetyl Amino Glucuronide => D-glucuronate + Tolcapone N-Acetyl Amino Metabolite in the cytosol. Tolcapone N-Acetyl Amino Glucuronide beta-glucuronidase, encoded by 1181731.3.2061_56.peg.
- H2O + Tolcapone Amine Glucuronide => D-glucuronate + Tolcapone Amine Derivative in the cytosol. Tolcapone Amine Glucuronide beta-glucuronidase, encoded by 1181731.3.2061_56.peg.
- H2O + Tolcapone 3-Beta-D-Glucuronide => D-glucuronate + Tolcapone in the cytosol. Tolcapone 3-Beta-D-Glucuronide beta-glucuronidase, encoded by 1181731.3.2061_56.peg.
- H2O + Tempol 1-O-Glucuronide And 4-O-Glucoside => D-glucuronate + H+ + Tempol 4-O-Glucoside in the cytosol. Tempol 1-O-Glucuronide And 4-O-Glucoside beta-glucuronidase, encoded by 1181731.3.2061_56.peg.
- H2O + Tempol 4-O-Glucuronide => D-glucuronate + H+ + Tempol Hydroxylamine in the cytosol. Tempol 4-O-Glucuronide beta-glucuronidase, encoded by 1181731.3.2061_56.peg.
- H2O + thiomethyl-sulphoxide-acetaminophen-glucuronide => D-glucuronate + thiomethyl-sulphoxide-conjugate-acetaminophen in the cytosol. thiomethyl-sulphoxide-acetaminophen-glucuronide beta-glucuronidase, encoded by 1181731.3.2061_56.peg.
- 2 S-Adenosyl-L-homocysteine + Eltrombopag M3 (Glucuronide Conjugate) + 4 H+ + 2 NADH => 2 S-Adenosyl-L-methionine + D-glucuronate + 2 NAD+ + Sb-611855 (Intermediate Of M3) in the cytosol. Eltrombopag M3 (Glucuronide Conjugate) beta-glucuronidase, encoded by 1181731.3.2061_56.peg.
- S-Adenosyl-L-methionine + glucuronide-conjugate of 3-methoxy-acetaminophen + H2O => 3-methoxy-acetaminophen + S-Adenosyl-L-homocysteine + D-glucuronate + H+ in the cytosol. glucuronide-conjugate of 3-methoxy-acetaminophen beta-glucuronidase, encoded by 1181731.3.2061_56.peg.

Genes: 1181731.3.2061_56.peg, 1181731.3.2620_36.peg, 1181731.3.1942_48.peg, 1181731.3.710.peg

Subsystem: Drug metabolism